One subsystem of AGORA2 Salmonella enterica subsp enterica serovar Enteritidis str 607308 9, a genome-scale metabolic model of Salmonella enterica subsp enterica serovar Enteritidis str 607308 9, version 2.01: 189 reactions and 26 genes (part 1 of 2).

1. 14-methyl-hexa-decanoyl-ACP[acyl-carrier-protein] transferase, EC 2.3.1.180
   14-methyl-hexa-decanoyl-ACP + CoA ⇌ acyl carrier protein + fa12coa,Anteiso-C17:0 CoA Anteisoheptadecanoyl-CoA  (cytosol)
   Genes: SEEE3089_RS34200

2. 2-methylbutanoyl-CoA[acyl-carrier-protein] transferase, EC 2.3.1.180
   2-methylbutanoyl-CoA(4-) + acyl carrier protein ⇌ 2-methylbutanoyl-ACP,2-methylbutyryl-ACP + CoA  (cytosol)
   Genes: SEEE3089_RS34200

3. 12-methyl-tetra-decanoyl-ACP[acyl-carrier-protein] transferase, EC 2.3.1.180
   12-methyl-tetra-decanoyl-ACP + CoA ⇌ acyl carrier protein + fa4coa,Anteiso-C15:0 CoA Anteisopentadecanoyl-CoA  (cytosol)
   Genes: SEEE3089_RS34200

4. 2-methylpropionyl-CoA[acyl-carrier-protein] transferase, EC 2.3.1.180
   acyl carrier protein + isobutyryl-CoA(4-) ⇌ 2-methylpropionyl-ACP,isobutyryl-ACP + CoA  (cytosol)
   Genes: SEEE3089_RS34200

5. 14-methyl-pentadecanoyl-ACP[acyl-carrier-protein] transferase, EC 2.3.1.180
   14-methyl-pentadecanoyl-ACP + CoA ⇌ acyl carrier protein + fa6coa,Iso-C16:0 CoA Isohexadecanoyl-CoA  (cytosol)
   Genes: SEEE3089_RS34200

6. 15-methyl-hexa-decanoyl-ACP[acyl-carrier-protein] transferase, EC 2.3.1.180
   15-methyl-hexa-decanoyl-ACP + CoA ⇌ acyl carrier protein + fa11coa, Iso-C17:0 CoA Isoheptadecanoyl-CoA  (cytosol)
   Genes: SEEE3089_RS34200

7. 13-methyl-tetra-decanoyl-ACP[acyl-carrier-protein] transferase, EC 2.3.1.180
   13-methyl-tetra-decanoyl-ACP + CoA ⇌ acyl carrier protein + fa3coa,Iso-C15:0 CoA Isopentadecanoyl-CoA  (cytosol)
   Genes: SEEE3089_RS34200

8. 12-methyl-tridecanoyl-ACP[acyl-carrier-protein] transferase, EC 2.3.1.180
   12-methyl-tridecanoyl-ACP + CoA ⇌ acyl carrier protein + fa1coa,Iso-C14:0 CoA Isotetradecanoyl-CoA  (cytosol)
   Genes: SEEE3089_RS34200

9. 3-methylbutanoyl-CoA[acyl-carrier-protein] transferase, EC 2.3.1.180
   acyl carrier protein + Isovaleryl-CoA ⇌ 3-methylbutanoyl-ACP,isovaleryl-ACP + CoA  (cytosol)
   Genes: SEEE3089_RS34200

10. hexadecanoyl-ACP[acyl-carrier-protein] transferase, EC 2.3.1.180
   CoA + Palmitoyl-ACP (n-C16:0ACP) ⇌ acyl carrier protein + Palmitoyl-CoA (n-C16:0CoA)  (cytosol)
   Genes: SEEE3089_RS34200

11. stearyl-ACP[acyl-carrier-protein] transferase, EC 2.3.1.180
   CoA + Octadecanoyl-ACP (n-C18:0ACP) ⇌ acyl carrier protein + Stearoyl-CoA (n-C18:0CoA)  (cytosol)
   Genes: SEEE3089_RS34200

12. tetradecanoyl-ACP[acyl-carrier-protein] transferase, EC 2.3.1.180
   CoA + Myristoyl-ACP (n-C14:0ACP) ⇌ acyl carrier protein + Tetradecanoyl-CoA (n-C14:0CoA)  (cytosol)
   Genes: SEEE3089_RS34200

13. myristoyl-1-acylglycerol-3-phosphate O-acyltransferase, EC 2.3.1.51
   1-tetradecanoyl-sn-glycerol 3-phosphate + Tetradecanoyl-CoA (n-C14:0CoA) → CoA + 1,2-ditetradecanoyl-sn-glycerol 3-phosphate  (cytosol)
   Genes: SEEE3089_RS36275

14. CDP-diacylglycerol synthetase (n-C14:0), EC 2.7.7.41
   CTP + H+ + 1,2-ditetradecanoyl-sn-glycerol 3-phosphate → CDP-1,2-ditetradecanoylglycerol + Diphosphate  (cytosol)
   Genes: SEEE3089_RS26625

15. CDP-Diacylglycerol pyrophostatase (n-C14:0), EC 3.6.1.26
   CDP-1,2-ditetradecanoylglycerol + H2O → CMP + 2 H+ + 1,2-ditetradecanoyl-sn-glycerol 3-phosphate  (cytosol)
   Genes: SEEE3089_RS32555

16. Phosphatidylglycerol synthase (n-C14:0), EC 2.7.8.5
   CDP-1,2-ditetradecanoylglycerol + Glycerol 3-phosphate → CMP + H+ + Phosphatidylglycerophosphate (ditetradecanoyl, n-C14:0)  (cytosol)
   Genes: SEEE3089_RS39275

17. phosphatidylglycerol phosphate phosphatase (n-C14:0), EC 3.1.3.27
   H2O + Phosphatidylglycerophosphate (ditetradecanoyl, n-C14:0) → Phosphatidylglycerol (ditetradecanoyl, n-C14:0) + phosphate  (cytosol)
   Genes: SEEE3089_RS45450 or SEEE3089_RS42065

18. myristoyl-cardiolipin synthase, EC 2.7.8.-
   2 Phosphatidylglycerol (ditetradecanoyl, n-C14:0) ⇌ cardiolipin (tetratetradecanoyl, n-C14:0) + Glycerol  (cytosol)
   Genes: SEEE3089_RS40400 or SEEE3089_RS42205

19. palmitoyl-cardiolipin synthase, EC 2.7.8.-
   2 Phosphatidylglycerol (dihexadecanoyl, n-C16:0) ⇌ cardiolipin (tetrahexadecanoyl, n-C16:0) + Glycerol  (cytosol)
   Genes: SEEE3089_RS40400 or SEEE3089_RS42205

20. stearoyl-cardiolipin synthase, EC 2.7.8.-
   2 Phosphatidylglycerol (dioctadecanoyl, n-C18:0) ⇌ cardiolipin (tetraoctadecanoyl, n-C18:0) + Glycerol  (cytosol)
   Genes: SEEE3089_RS42205 or SEEE3089_RS40400

21. anteisopentadecanoyl-cardiolipin synthase, EC 2.7.8.-
   2 Phosphatidylglycerol (12-methyl-tetradecanoyl, anteiso-C15) ⇌ cardiolipin (12-methyl-tetradecanoyl, anteiso-C15) + Glycerol  (cytosol)
   Genes: SEEE3089_RS42205 or SEEE3089_RS40400

22. anteisoheptadecanoyl-cardiolipin synthase, EC 2.7.8.-
   2 Phosphatidylglycerol (14-methyl-hexadecanoyl, anteiso-C17) ⇌ cardiolipin (14-methyl-hexadecanoyl, anteiso-C17) + Glycerol  (cytosol)
   Genes: SEEE3089_RS40400 or SEEE3089_RS42205

23. isotetradecanoyl-cardiolipin synthase, EC 2.7.8.-
   2 Phosphatidylglycerol (12-methyltridecanoyl, iso-C14) ⇌ cardiolipin (12-methyl-tridecanoyl, iso-C14) + Glycerol  (cytosol)
   Genes: SEEE3089_RS42205 or SEEE3089_RS40400

24. isopentadecanoyl-cardiolipin synthase, EC 2.7.8.-
   2 Phosphatidylglycerol (13-methyltetradecanoyl, iso-C15) ⇌ cardiolipin (13-methyl-tetradecanoyl, iso-C15) + Glycerol  (cytosol)
   Genes: SEEE3089_RS40400 or SEEE3089_RS42205

25. isohexadecanoyl-cardiolipin synthase, EC 2.7.8.-
   2 Phosphatidylglycerol (14-methylpentadecanoyl, iso-C16) ⇌ cardiolipin (14-methyl-pentadecanoyl, iso-C16) + Glycerol  (cytosol)
   Genes: SEEE3089_RS40400 or SEEE3089_RS42205

26. isoheptadecanoyl-cardiolipin synthase, EC 2.7.8.-
   2 Phosphatidylglycerol (15-methyl-hexadecanoyl, iso-C17) ⇌ cardiolipin (15-methyl-hexadecanoyl, iso-C17) + Glycerol  (cytosol)
   Genes: SEEE3089_RS40400 or SEEE3089_RS42205

27. Glycerol dehydrogenase, EC 1.1.1.6
   Glycerol + NAD+ → glycerone + H+ + NADH  (cytosol)
   Genes: SEEE3089_RS28670 or SEEE3089_RS44600 or SEEE3089_RS32785

28. Glycerol Kinase, EC 2.7.1.30
   ATP + Glycerol → ADP + Glycerol 3-phosphate + H+  (cytosol)
   Genes: SEEE3089_RS32660

29. glycerol-3-phosphate acyltransferase (C12:0), EC 2.3.1.15
   Dodecanoyl-ACP (n-C12:0ACP) + Glycerol 3-phosphate → 1-acyl-sn-glycerol 3-phosphate(2-) + acyl carrier protein  (cytosol)
   Genes: SEEE3089_RS32015 or (SEEE3089_RS34210 and SEEE3089_RS36440)

30. 1-tetradecanoyl-sn-glycerol 3-phosphate O-acyltransferase (n-C12:0), EC 2.3.1.51
   1-acyl-sn-glycerol 3-phosphate(2-) + Dodecanoyl-ACP (n-C12:0ACP) → acyl carrier protein + 1,2-didodecanoyl-sn-glycerol 3-phosphate  (cytosol)
   Genes: SEEE3089_RS36275

31. CDP-diacylglycerol synthetase (n-C12:0), EC 2.7.7.41
   CTP + H+ + 1,2-didodecanoyl-sn-glycerol 3-phosphate → CDP-1,2-didodecanoylglycerol + Diphosphate  (cytosol)
   Genes: SEEE3089_RS26625

32. CDP-Diacylglycerol pyrophostatase (n-C12:0), EC 3.6.1.26
   CDP-1,2-didodecanoylglycerol + H2O → CMP + 2 H+ + 1,2-didodecanoyl-sn-glycerol 3-phosphate  (cytosol)
   Genes: SEEE3089_RS32555

33. Phosphatidylglycerol synthase (n-C12:0), EC 2.7.8.5
   CDP-1,2-didodecanoylglycerol + Glycerol 3-phosphate → CMP + H+ + Phosphatidylglycerophosphate (didodecanoyl, n-C12:0)  (cytosol)
   Genes: SEEE3089_RS39275

34. phosphatidylglycerol phosphate phosphatase (n-C14:0), EC 3.1.3.27
   H2O + Phosphatidylglycerophosphate (didodecanoyl, n-C12:0) → Phosphatidylglycerol (didodecanoyl, n-C12:0) + phosphate  (cytosol)
   Genes: SEEE3089_RS45450 or SEEE3089_RS42065

35. Phosphatidylserine syntase (n-C12:0), EC 2.7.8.8
   CDP-1,2-didodecanoylglycerol + L-serine → CMP + H+ + phosphatidylserine (didodecanoyl, n-C12:0)  (cytosol)
   Genes: SEEE3089_RS28405

36. Phosphatidylserine decarboxylase (n-C12:0), EC 4.1.1.65
   H+ + phosphatidylserine (didodecanoyl, n-C12:0) → CO2 + phosphatidylethanolamine (didodecanoyl, n-C12:0)  (cytosol)
   Genes: SEEE3089_RS31485

37. Lysophospholipase L1 (2-acylglycerophosphotidate, n-C12:0), EC 3.1.1.5
   1-acyl-sn-glycerol 3-phosphate(2-) + H2O → laurate + Glycerol 3-phosphate + H+  (cytosol)
   Genes: SEEE3089_RS24535

38. glycerol-3-phosphate acyltransferase (C14:0), EC 2.3.1.15
   Glycerol 3-phosphate + Myristoyl-ACP (n-C14:0ACP) → 1-tetradecanoyl-sn-glycerol 3-phosphate + acyl carrier protein  (cytosol)
   Genes: SEEE3089_RS32015 or (SEEE3089_RS36440 and SEEE3089_RS34210)

39. 1-tetradecanoyl-sn-glycerol 3-phosphate O-acyltransferase (n-C14:0), EC 2.3.1.51
   1-tetradecanoyl-sn-glycerol 3-phosphate + Myristoyl-ACP (n-C14:0ACP) → acyl carrier protein + 1,2-ditetradecanoyl-sn-glycerol 3-phosphate  (cytosol)
   Genes: SEEE3089_RS36275

40. Lysophospholipase L1 (2-acylglycerophosphotidate, n-C14:0), EC 3.1.1.5
   1-tetradecanoyl-sn-glycerol 3-phosphate + H2O → Glycerol 3-phosphate + H+ + tetradecanoate (n-C14:0)  (cytosol)
   Genes: SEEE3089_RS24535

41. glycerol-3-phosphate acyltransferase (C14:1), EC 2.3.1.15
   Glycerol 3-phosphate + cis-tetradec-7-enoyl-[acyl-carrier protein] (n-C14:1) → 1-tetradec-7-enoyl-sn-glycerol 3-phosphate + acyl carrier protein  (cytosol)
   Genes: SEEE3089_RS32015 or (SEEE3089_RS34210 and SEEE3089_RS36440)

42. 1-tetradec-7-enoyl-sn-glycerol 3-phosphate O-acyltransferase (n-C14:1), EC 2.3.1.51
   1-tetradec-7-enoyl-sn-glycerol 3-phosphate + cis-tetradec-7-enoyl-[acyl-carrier protein] (n-C14:1) → acyl carrier protein + 1,2-ditetradec-7-enoyl-sn-glycerol 3-phosphate  (cytosol)
   Genes: SEEE3089_RS36275

43. CDP-diacylglycerol synthetase (n-C14:1), EC 2.7.7.41
   CTP + H+ + 1,2-ditetradec-7-enoyl-sn-glycerol 3-phosphate → CDP-1,2-ditetradec-7-enoylglycerol + Diphosphate  (cytosol)
   Genes: SEEE3089_RS26625

44. CDP-Diacylglycerol pyrophostatase (n-C14:1), EC 3.6.1.26
   CDP-1,2-ditetradec-7-enoylglycerol + H2O → CMP + 2 H+ + 1,2-ditetradec-7-enoyl-sn-glycerol 3-phosphate  (cytosol)
   Genes: SEEE3089_RS32555

45. Phosphatidylglycerol synthase (n-C14:1), EC 2.7.8.5
   CDP-1,2-ditetradec-7-enoylglycerol + Glycerol 3-phosphate → CMP + H+ + Phosphatidylglycerophosphate (ditetradec-7-enoyl, n-C14:1)  (cytosol)
   Genes: SEEE3089_RS39275

46. phosphatidylglycerol phosphate phosphatase (n-C14:1), EC 3.1.3.27
   H2O + Phosphatidylglycerophosphate (ditetradec-7-enoyl, n-C14:1) → Phosphatidylglycerol (ditetradec-7-enoyl, n-C14:1) + phosphate  (cytosol)
   Genes: SEEE3089_RS45450 or SEEE3089_RS42065

47. Phosphatidylserine syntase (n-C14:1), EC 2.7.8.8
   CDP-1,2-ditetradec-7-enoylglycerol + L-serine → CMP + H+ + phosphatidylserine (ditetradec-7-enoyl, n-C14:1)  (cytosol)
   Genes: SEEE3089_RS28405

48. Phosphatidylserine decarboxylase (n-C14:1), EC 4.1.1.65
   H+ + phosphatidylserine (ditetradec-7-enoyl, n-C14:1) → CO2 + phosphatidylethanolamine (ditetradec-7-enoyl, n-C14:1)  (cytosol)
   Genes: SEEE3089_RS31485

49. Lysophospholipase L1 (2-acylglycerophosphotidate, n-C14:1), EC 3.1.1.5
   1-tetradec-7-enoyl-sn-glycerol 3-phosphate + H2O → Glycerol 3-phosphate + H+ + tetradecenoate (n-C14:1)  (cytosol)
   Genes: SEEE3089_RS24535

50. glycerol-3-phosphate acyltransferase (C16:0), EC 2.3.1.15
   Glycerol 3-phosphate + Palmitoyl-ACP (n-C16:0ACP) → 1-hexadecanoyl-sn-glycerol 3-phosphate + acyl carrier protein  (cytosol)
   Genes: SEEE3089_RS32015 or (SEEE3089_RS36440 and SEEE3089_RS34210)

51. palmitoyl-1-acylglycerol-3-phosphate O-acyltransferase, EC 2.3.1.51
   1-hexadecanoyl-sn-glycerol 3-phosphate + Palmitoyl-CoA (n-C16:0CoA) → CoA + 1,2-dihexadecanoyl-sn-glycerol 3-phosphate  (cytosol)
   Genes: SEEE3089_RS36275

52. CDP-diacylglycerol synthetase (n-C16:0), EC 2.7.7.41
   CTP + H+ + 1,2-dihexadecanoyl-sn-glycerol 3-phosphate → CDP-1,2-dihexadecanoylglycerol + Diphosphate  (cytosol)
   Genes: SEEE3089_RS26625

53. CDP-Diacylglycerol pyrophostatase (n-C16:0), EC 3.6.1.26
   CDP-1,2-dihexadecanoylglycerol + H2O → CMP + 2 H+ + 1,2-dihexadecanoyl-sn-glycerol 3-phosphate  (cytosol)
   Genes: SEEE3089_RS32555

54. Phosphatidylglycerol synthase (n-C16:0), EC 2.7.8.5
   CDP-1,2-dihexadecanoylglycerol + Glycerol 3-phosphate → CMP + H+ + Phosphatidylglycerophosphate (dihexadecanoyl, n-C16:0)  (cytosol)
   Genes: SEEE3089_RS39275

55. phosphatidylglycerol phosphate phosphatase (n-C16:0), EC 3.1.3.27
   H2O + Phosphatidylglycerophosphate (dihexadecanoyl, n-C16:0) → Phosphatidylglycerol (dihexadecanoyl, n-C16:0) + phosphate  (cytosol)
   Genes: SEEE3089_RS45450 or SEEE3089_RS42065

56. Phosphatidylserine syntase (n-C16:0), EC 2.7.8.8
   CDP-1,2-dihexadecanoylglycerol + L-serine → CMP + H+ + phosphatidylserine (dihexadecanoyl, n-C16:0)  (cytosol)
   Genes: SEEE3089_RS28405

57. Phosphatidylserine decarboxylase (n-C16:0), EC 4.1.1.65
   H+ + phosphatidylserine (dihexadecanoyl, n-C16:0) → CO2 + phosphatidylethanolamine (dihexadecanoyl, n-C16:0)  (cytosol)
   Genes: SEEE3089_RS31485

58. 1-hexadecanoyl-sn-glycerol 3-phosphate O-acyltransferase (n-C16:0), EC 2.3.1.51
   1-hexadecanoyl-sn-glycerol 3-phosphate + Palmitoyl-ACP (n-C16:0ACP) → acyl carrier protein + 1,2-dihexadecanoyl-sn-glycerol 3-phosphate  (cytosol)
   Genes: SEEE3089_RS36275

59. Lysophospholipase L1 (2-acylglycerophosphotidate, n-C16:0), EC 3.1.1.5
   1-hexadecanoyl-sn-glycerol 3-phosphate + H2O → Glycerol 3-phosphate + H+ + Hexadecanoate (n-C16:0)  (cytosol)
   Genes: SEEE3089_RS24535

60. glycerol-3-phosphate acyltransferase (C16:1), EC 2.3.1.15
   Glycerol 3-phosphate + cis-hexadec-9-enoyl-[acyl-carrier protein] (n-C16:1) → 1-hexadec-9-enoyl-sn-glycerol 3-phosphate + acyl carrier protein  (cytosol)
   Genes: SEEE3089_RS32015 or (SEEE3089_RS36440 and SEEE3089_RS34210)

61. 1-hexadec-7-enoyl-sn-glycerol 3-phosphate O-acyltransferase (n-C16:1), EC 2.3.1.51
   1-hexadec-9-enoyl-sn-glycerol 3-phosphate + cis-hexadec-9-enoyl-[acyl-carrier protein] (n-C16:1) → acyl carrier protein + 1,2-dihexadec-9-enoyl-sn-glycerol 3-phosphate  (cytosol)
   Genes: SEEE3089_RS36275

62. CDP-diacylglycerol synthetase (n-C16:1), EC 2.7.7.41
   CTP + H+ + 1,2-dihexadec-9-enoyl-sn-glycerol 3-phosphate → CDP-1,2-dihexadec-9-enoylglycerol + Diphosphate  (cytosol)
   Genes: SEEE3089_RS26625

63. CDP-Diacylglycerol pyrophostatase (n-C16:1), EC 3.6.1.26
   CDP-1,2-dihexadec-9-enoylglycerol + H2O → CMP + 2 H+ + 1,2-dihexadec-9-enoyl-sn-glycerol 3-phosphate  (cytosol)
   Genes: SEEE3089_RS32555

64. Phosphatidylglycerol synthase (n-C16:1), EC 2.7.8.5
   CDP-1,2-dihexadec-9-enoylglycerol + Glycerol 3-phosphate → CMP + H+ + Phosphatidylglycerophosphate (dihexadec-9-enoyl, n-C16:1)  (cytosol)
   Genes: SEEE3089_RS39275

65. phosphatidylglycerol phosphate phosphatase (n-C16:1), EC 3.1.3.27
   H2O + Phosphatidylglycerophosphate (dihexadec-9-enoyl, n-C16:1) → Phosphatidylglycerol (dihexadec-9-enoyl, n-C16:1) + phosphate  (cytosol)
   Genes: SEEE3089_RS45450 or SEEE3089_RS42065

66. Phosphatidylserine syntase (n-C16:1), EC 2.7.8.8
   CDP-1,2-dihexadec-9-enoylglycerol + L-serine → CMP + H+ + phosphatidylserine (dihexadec-9-enoyl, n-C16:1)  (cytosol)
   Genes: SEEE3089_RS28405

67. Phosphatidylserine decarboxylase (n-C16:1), EC 4.1.1.65
   H+ + phosphatidylserine (dihexadec-9-enoyl, n-C16:1) → CO2 + phosphatidylethanolamine (dihexadec-9enoyl, n-C16:1)  (cytosol)
   Genes: SEEE3089_RS31485

68. Lysophospholipase L1 (2-acylglycerophosphotidate, n-C16:1), EC 3.1.1.5
   1-hexadec-9-enoyl-sn-glycerol 3-phosphate + H2O → Glycerol 3-phosphate + H+ + Hexadecenoate (n-C16:1)  (cytosol)
   Genes: SEEE3089_RS24535

69. glycerol-3-phosphate acyltransferase (C18:0), EC 2.3.1.15
   Glycerol 3-phosphate + Octadecanoyl-ACP (n-C18:0ACP) → 1-octadecanoyl-sn-glycerol 3-phosphate + acyl carrier protein  (cytosol)
   Genes: SEEE3089_RS32015 or (SEEE3089_RS34210 and SEEE3089_RS36440)

70. stearoyl-1-acylglycerol-3-phosphate O-acyltransferase, EC 2.3.1.51
   1-octadecanoyl-sn-glycerol 3-phosphate + Stearoyl-CoA (n-C18:0CoA) → CoA + 1,2-dioctadecanoyl-sn-glycerol 3-phosphate  (cytosol)
   Genes: SEEE3089_RS36275

71. CDP-diacylglycerol synthetase (n-C18:0), EC 2.7.7.41
   CTP + H+ + 1,2-dioctadecanoyl-sn-glycerol 3-phosphate → CDP-1,2-dioctadecanoylglycerol + Diphosphate  (cytosol)
   Genes: SEEE3089_RS26625

72. CDP-Diacylglycerol pyrophostatase (n-C18:0), EC 3.6.1.26
   CDP-1,2-dioctadecanoylglycerol + H2O → CMP + 2 H+ + 1,2-dioctadecanoyl-sn-glycerol 3-phosphate  (cytosol)
   Genes: SEEE3089_RS32555

73. Phosphatidylglycerol synthase (n-C18:0), EC 2.7.8.5
   CDP-1,2-dioctadecanoylglycerol + Glycerol 3-phosphate → CMP + H+ + Phosphatidylglycerophosphate (dioctadecanoyl, n-C18:0)  (cytosol)
   Genes: SEEE3089_RS39275

74. phosphatidylglycerol phosphate phosphatase (n-C18:0), EC 3.1.3.27
   H2O + Phosphatidylglycerophosphate (dioctadecanoyl, n-C18:0) → Phosphatidylglycerol (dioctadecanoyl, n-C18:0) + phosphate  (cytosol)
   Genes: SEEE3089_RS45450 or SEEE3089_RS42065

75. Phosphatidylserine syntase (n-C18:0), EC 2.7.8.8
   CDP-1,2-dioctadecanoylglycerol + L-serine → CMP + H+ + phosphatidylserine (dioctadecanoyl, n-C18:0)  (cytosol)
   Genes: SEEE3089_RS28405

76. Phosphatidylserine decarboxylase (n-C18:0), EC 4.1.1.65
   H+ + phosphatidylserine (dioctadecanoyl, n-C18:0) → CO2 + phosphatidylethanolamine (dioctadecanoyl, n-C18:0)  (cytosol)
   Genes: SEEE3089_RS31485

77. 1-octadecanoyl-sn-glycerol 3-phosphate O-acyltransferase (n-C18:0), EC 2.3.1.51
   1-octadecanoyl-sn-glycerol 3-phosphate + Octadecanoyl-ACP (n-C18:0ACP) → acyl carrier protein + 1,2-dioctadecanoyl-sn-glycerol 3-phosphate  (cytosol)
   Genes: SEEE3089_RS36275

78. Lysophospholipase L1 (2-acylglycerophosphotidate, n-C18:0), EC 3.1.1.5
   1-octadecanoyl-sn-glycerol 3-phosphate + H2O → Glycerol 3-phosphate + H+ + octadecanoate (n-C18:0)  (cytosol)
   Genes: SEEE3089_RS24535

79. glycerol-3-phosphate acyltransferase (C18:1), EC 2.3.1.15
   Glycerol 3-phosphate + cis-octadec-11-enoyl-[acyl-carrier protein] (n-C18:1) → 1-octadec-11-enoyl-sn-glycerol 3-phosphate + acyl carrier protein  (cytosol)
   Genes: SEEE3089_RS32015 or (SEEE3089_RS36440 and SEEE3089_RS34210)

80. 1-octadec-7-enoyl-sn-glycerol 3-phosphate O-acyltransferase (n-C18:1), EC 2.3.1.51
   1-octadec-11-enoyl-sn-glycerol 3-phosphate + cis-octadec-11-enoyl-[acyl-carrier protein] (n-C18:1) → acyl carrier protein + 1,2-dioctadec-11-enoyl-sn-glycerol 3-phosphate  (cytosol)
   Genes: SEEE3089_RS36275

81. CDP-diacylglycerol synthetase (n-C18:1), EC 2.7.7.41
   CTP + H+ + 1,2-dioctadec-11-enoyl-sn-glycerol 3-phosphate → CDP-1,2-dioctadec-11-enoylglycerol + Diphosphate  (cytosol)
   Genes: SEEE3089_RS26625

82. CDP-Diacylglycerol pyrophostatase (n-C18:1), EC 3.6.1.26
   CDP-1,2-dioctadec-11-enoylglycerol + H2O → CMP + 2 H+ + 1,2-dioctadec-11-enoyl-sn-glycerol 3-phosphate  (cytosol)
   Genes: SEEE3089_RS32555

83. Phosphatidylglycerol synthase (n-C18:1), EC 2.7.8.5
   CDP-1,2-dioctadec-11-enoylglycerol + Glycerol 3-phosphate → CMP + H+ + Phosphatidylglycerophosphate (dioctadec-11-enoyl, n-C18:1)  (cytosol)
   Genes: SEEE3089_RS39275

84. phosphatidylglycerol phosphate phosphatase (n-C18:1), EC 3.1.3.27
   H2O + Phosphatidylglycerophosphate (dioctadec-11-enoyl, n-C18:1) → Phosphatidylglycerol (dioctadec-11-enoyl, n-C18:1) + phosphate  (cytosol)
   Genes: SEEE3089_RS45450 or SEEE3089_RS42065

85. Phosphatidylserine syntase (n-C18:1), EC 2.7.8.8
   CDP-1,2-dioctadec-11-enoylglycerol + L-serine → CMP + H+ + phosphatidylserine (dioctadec-11-enoyl, n-C18:1)  (cytosol)
   Genes: SEEE3089_RS28405

86. Phosphatidylserine decarboxylase (n-C18:1), EC 4.1.1.65
   H+ + phosphatidylserine (dioctadec-11-enoyl, n-C18:1) → CO2 + phosphatidylethanolamine (dioctadec-11-enoyl, n-C18:1)  (cytosol)
   Genes: SEEE3089_RS31485

87. Lysophospholipase L1 (2-acylglycerophosphotidate, n-C18:1), EC 3.1.1.5
   1-octadec-11-enoyl-sn-glycerol 3-phosphate + H2O → Glycerol 3-phosphate + H+ + octadecenoate (n-C18:1)  (cytosol)
   Genes: SEEE3089_RS24535

88. anteisopentadecanoyl-glycerol-3-phosphate O-acyltransferase, EC 2.3.1.15
   fa4coa,Anteiso-C15:0 CoA Anteisopentadecanoyl-CoA + Glycerol 3-phosphate + H+ → 1-anteisopentadecanoyl-sn-glycerol 3-phosphate (12-methyl-tetradecanoyl, anteiso-C15) + CoA  (cytosol)
   Genes: SEEE3089_RS32015 or (SEEE3089_RS36440 and SEEE3089_RS34210)

89. anteisopentadecanoyl-1-acylglycerol-3-phosphate O-acyltransferase, EC 2.3.1.51
   1-anteisopentadecanoyl-sn-glycerol 3-phosphate (12-methyl-tetradecanoyl, anteiso-C15) + fa4coa,Anteiso-C15:0 CoA Anteisopentadecanoyl-CoA → CoA + H+ + 1,2-dianteisopentadecanoyl-sn-glycerol 3-phosphate (12-methyl-tetradecanoyl, anteiso-C15)  (cytosol)
   Genes: SEEE3089_RS36275

90. anteisopentadecanoyl-phosphatidate cytidylyltransferase, EC 2.7.7.41
   CTP + H+ + 1,2-dianteisopentadecanoyl-sn-glycerol 3-phosphate (12-methyl-tetradecanoyl, anteiso-C15) → CDP-1,2-dianteisopentadecanoylglycerol (12-methyl-tetradecanoyl, anteiso-C15) + Diphosphate  (cytosol)
   Genes: SEEE3089_RS26625

91. anteisopentadecanoyl-CDPdiacylglycerolsn-glycerol-3-phosphate 3-phosphatidyltransferase, EC 2.7.8.5
   CDP-1,2-dianteisopentadecanoylglycerol (12-methyl-tetradecanoyl, anteiso-C15) + Glycerol 3-phosphate → CMP + H+ + Phosphatidylglycerophosphate (12-methyl-tetradecanoyl, anteiso-C15)  (cytosol)
   Genes: SEEE3089_RS39275

92. anteisopentadecanoyl-Phosphatidylglycerophosphate phosphohydrolase, EC 3.1.3.27
   H2O + Phosphatidylglycerophosphate (12-methyl-tetradecanoyl, anteiso-C15) → Phosphatidylglycerol (12-methyl-tetradecanoyl, anteiso-C15) + phosphate  (cytosol)
   Genes: SEEE3089_RS45450 or SEEE3089_RS42065

93. anteisopentadecanoyl-CDPdiacylglycerol-serine O-phosphatidyltransferase, EC 2.7.8.8
   CDP-1,2-dianteisopentadecanoylglycerol (12-methyl-tetradecanoyl, anteiso-C15) + L-serine → CMP + H+ + Phosphatidylserine (12-methyl-tetradecanoyl, anteiso-C15)  (cytosol)
   Genes: SEEE3089_RS28405

94. anteisopentadecanoyl-phosphatidylserine decarboxylase, EC 4.1.1.65
   H+ + Phosphatidylserine (12-methyl-tetradecanoyl, anteiso-C15) → CO2 + Phosphatidylethanolamine (12-methyl-tetradecanoyl, anteiso-C15)  (cytosol)
   Genes: SEEE3089_RS31485

95. anteisoheptadecanoyl-glycerol-3-phosphate O-acyltransferase, EC 2.3.1.15
   fa12coa,Anteiso-C17:0 CoA Anteisoheptadecanoyl-CoA + Glycerol 3-phosphate → 1-anteisoheptadecanoyl-sn-glycerol 3-phosphate (14-methyl-hexadecanoyl, anteiso-C17) + CoA  (cytosol)
   Genes: SEEE3089_RS32015 or (SEEE3089_RS34210 and SEEE3089_RS36440)

96. anteisoheptadecanoyl-1-acylglycerol-3-phosphate O-acyltransferase, EC 2.3.1.51
   1-anteisoheptadecanoyl-sn-glycerol 3-phosphate (14-methyl-hexadecanoyl, anteiso-C17) + fa12coa,Anteiso-C17:0 CoA Anteisoheptadecanoyl-CoA → CoA + 1,2-dianteisoheptadecanoyl-sn-glycerol 3-phosphate (14-methyl-hexadecanoyl, anteiso-C17)  (cytosol)
   Genes: SEEE3089_RS36275

97. anteisoheptadecanoyl-phosphatidate cytidylyltransferase, EC 2.7.7.41
   CTP + H+ + 1,2-dianteisoheptadecanoyl-sn-glycerol 3-phosphate (14-methyl-hexadecanoyl, anteiso-C17) → CDP-1,2-dianteisoheptadecanoylglycerol (14-methyl-hexadecanoyl, anteiso-C17) + Diphosphate  (cytosol)
   Genes: SEEE3089_RS26625

Subsystem: Glycerophospholipid metabolism